sucrose biosynthesis II in an organism or community that the file does not name
Subsystem of MAG9 (Sahak212/metabolic_models), a genome-scale metabolic model of an organism or community that the file does not name. It holds 14 reactions and 6 genes.

reaction | equation | compartment | EC | gene rule | PMID
UTP:alpha-D-glucose-1-phosphate uridylyltransferase | UTP + Glucose-1-phosphate <=> PPi + UDP-glucose | cytosol | 2.7.7.64, 2.7.7.9 | contig_156_pilon_pilon_186974_187810 | -
alpha-D-Glucose 1-phosphate 1,6-phosphomutase | Glucose-1-phosphate <=> D-glucose-6-phosphate | cytosol | 5.4.2.2, 2.7.5.1 | contig_64_pilon_pilon_408192_409526 | -
D-glucose-6-phosphate aldose-ketose-isomerase | D-glucose-6-phosphate <=> D-fructose-6-phosphate | cytosol | 5.3.1.9 | contig_201_pilon_pilon_183380_184387 | -
beta-D-Glucose 6-phosphate ketol-isomerase | beta-D-Glucose 6-phosphate <=> D-fructose-6-phosphate | cytosol | 5.3.1.9 | contig_201_pilon_pilon_183380_184387 | -
alpha-D-Glucose 6-phosphate ketol-isomerase | D-glucose-6-phosphate <=> beta-D-Glucose 6-phosphate | cytosol | 5.3.1.9 | contig_201_pilon_pilon_183380_184387 | -
alpha-D-glucose 1,6-phosphomutase | Glucose-1-phosphate <=> beta-D-Glucose 6-phosphate | cytosol | 5.4.2.2, 2.7.5.1 | contig_64_pilon_pilon_408192_409526 | -
D-Ribose 1,5-phosphomutase | Ribose 1-phosphate <=> ribose-5-phosphate | cytosol | 5.4.2.7, 2.7.5.6 | contig_201_pilon_pilon_936444_935341 or contig_64_pilon_pilon_408192_409526 | -
alpha-D-Hexose 1-phosphate 1,6-phosphomutase | alpha-D-Hexose 1-phosphate <=> alpha-D-Hexose 6-phosphate | cytosol | 5.4.2.2, 2.7.5.1 | contig_64_pilon_pilon_408192_409526 | -
Amylomaltase (maltotriose) | Maltose + Amylotriose <=> D-Glucose + Maltotetraose | cytosol | 3.2.1.33, 2.4.1.25, 2.4.1.3 | contig_201_pilon_pilon_1092845_1090950 or contig_507_pilon_pilon_7891_9528 | -
Amylomaltase (maltotetraose) | Maltose + Maltotetraose <=> D-Glucose + Maltopentaose | cytosol | 3.2.1.33, 2.4.1.25, 2.4.1.3 | contig_201_pilon_pilon_1092845_1090950 or contig_507_pilon_pilon_7891_9528 | -
Amylomaltase (maltopentaose) | Maltose + Maltopentaose <=> D-Glucose + Maltohexaose | cytosol | 3.2.1.33, 2.4.1.25, 2.4.1.3 | contig_201_pilon_pilon_1092845_1090950 or contig_507_pilon_pilon_7891_9528 | -
Amylomaltase (maltohexaose) | Maltose + Maltohexaose <=> D-Glucose + Maltoheptaose | cytosol | 3.2.1.33, 2.4.1.25, 2.4.1.3 | contig_201_pilon_pilon_1092845_1090950 or contig_507_pilon_pilon_7891_9528 | -
D-Ribose 1,5-phosphomutase | Ribose 1-phosphate <=> alpha-D-Ribose 5-phosphate | cytosol | 5.4.2.7, 2.7.5.6 | contig_201_pilon_pilon_936444_935341 or contig_64_pilon_pilon_408192_409526 | -
alpha-D-Glucose 6-phosphate ketol-isomerase | 6-O-phosphonato-alpha-D-glucopyranose <=> 6-O-phosphonato-beta-D-fructofuranose | cytosol | 5.3.1.9 | contig_201_pilon_pilon_183380_184387 | -